Pyridoxin (Vitamin B6) Biosynthesis in Escherichia coli K-12
Subsystem of Escherichia coli K12 SEED model (migp11/consistency-analysis), a genome-scale metabolic model of Escherichia coli K-12. It holds 10 reactions and 8 genes.

1. ATP:pyridoxal 5'-phosphotransferase, EC 2.7.1.35
   ATP + Pyridoxal <=> ADP + Pyridoxal phosphate  (cytosol)
   Genes: (peg.1622) or (peg.2386)

2. D-erythrose 4-phosphate:NAD+ oxidoreductase, EC 1.2.1.72
   H2O + NAD + D-Erythrose4-phosphate <=> NADH + 2 H+ + 4-Phosphoerythronate  (cytosol)
   Genes: peg.1762

3. 4-phospho-D-erythronate:NAD+ 2-oxidoreductase, EC 1.1.1.290
   NAD + 4-Phosphoerythronate <=> NADH + H+ + 2-Oxo-3-hydroxy-4-phosphobutanoate  (cytosol)
   Genes: peg.2294

4. O-Phospho-4-hydroxy-L-threonine:2-oxoglutarate aminotransferase, EC 2.6.1.52
   2-Oxoglutarate + 4-(Phosphonooxy)-threonine <=> DL-Glutaminic acid + 2-Oxo-3-hydroxy-4-phosphobutanoate  (cytosol)
   Genes: peg.892

5. ATP:pyridoxal 5'-phosphotransferase, EC 2.7.1.35
   ATP + PM <=> ADP + Pyridoxamine phosphate  (cytosol)
   Genes: (peg.1622) or (peg.2386)

6. Pyridoxamine-5'-phosphate:oxygen oxidoreductase (deaminating), EC 1.4.3.5
   H2O + O2 + Pyridoxamine phosphate => NH3 + Pyridoxal phosphate + H2O2  (cytosol)
   Genes: peg.1624

7. ATP:pyridoxal 5'-phosphotransferase, EC 2.7.1.35
   ATP + Pyridoxol <=> ADP + Pyridoxine phosphate  (cytosol)
   Genes: (peg.1622) or (peg.2386)

8. Pyridoxine 5-phosphate:oxygen oxidoreductase (deaminating), EC 1.4.3.5
   O2 + Pyridoxine phosphate => Pyridoxal phosphate + H2O2  (cytosol)
   Genes: peg.1624

9. pyridoxine 5'-phosphate synthase, EC 2.6.99.2
   1-deoxy-D-xylulose5-phosphate + 3-Amino-2-oxopropyl phosphate => 2 H2O + Phosphate + 2 H+ + Pyridoxine phosphate  (cytosol)
   Genes: peg.2534

10. NAD-dependent threonine 4-phosphate dehydrogenase, EC 1.1.1.262
   NAD + 4-(Phosphonooxy)-threonine <=> NADH + H+ + 2-Amino-3-oxo-4-phosphonooxybutyrate  (cytosol)
   Genes: peg.53

Genes: peg.1622, peg.2386, peg.1762, peg.1624, peg.892, peg.2534, peg.53, peg.2294